# Inositol phosphate metabolism - Planctomyces sp. SH-PL14
KEGG pathway pls00562
Organism: Planctomyces sp. SH-PL14 (Prokaryotes > Bacteria > Planctomycetota > Planctomyces)
Genes are placed on KEGG's reference pathway by orthology. The organism may not use every step.
Class: Metabolism > Carbohydrate metabolism

## Reactions
- 1D-myo-Inositol 3-phosphate => myo-Inositol. 1D-myo-Inositol 3-phosphate + H2O <=> myo-Inositol + Orthophosphate (R01187, EC 3.1.3.25). Catalysed by myo-inositol-1(or 4)-monophosphatase: suhB_1 (VT03_12655), suhB_2 (VT03_30090).
- Inositol 1-phosphate => myo-Inositol. Inositol 1-phosphate + H2O <=> myo-Inositol + Orthophosphate (R01185, EC 3.1.3.25). Catalysed by myo-inositol-1(or 4)-monophosphatase: suhB_1, suhB_2.
- 2,4,6/3,5-Pentahydroxycyclohexanone <=> 3D-3,5/4-Trihydroxycyclohexane-1,2-dione. 2,4,6/3,5-Pentahydroxycyclohexanone <=> 3D-3,5/4-Trihydroxycyclohexane-1,2-dione + H2O (R02782, EC 4.2.1.44). Catalysed by inosose dehydratase: iolE_2 (VT03_14135).
- Glycerone phosphate => D-Glyceraldehyde 3-phosphate. D-Glyceraldehyde 3-phosphate <=> Glycerone phosphate (R01015, EC 5.3.1.1). Catalysed by triosephosphate isomerase (TIM): tpiA (VT03_15925).
- myo-Inositol 4-phosphate => myo-Inositol. myo-Inositol 4-phosphate + H2O <=> myo-Inositol + Orthophosphate (R01186, EC 3.1.3.25). Catalysed by myo-inositol-1(or 4)-monophosphatase: suhB_1, suhB_2.
